Cardiolipin Biosynthesis CL(10:0/a-15:0/18:0/i-22:0) (SMP0179651, PW181343)

Organism: Homo sapiens
Category: Metabolite Pathway / Metabolic

Summary:
Cardiolipin (CL) is an important component of the inner mitochondrial membrane where it constitutes about 20% of the total lipid composition. It is essential for the optimal function of numerous enzymes that are involved in mitochondrial energy metabolism (Wikipedia). Cardiolipin biosynthesis occurs mainly in the mitochondria, but there also exists an alternative synthesis route for CDP-diacylglycerol that takes place in the endoplasmic reticulum. This second route may supplement this pathway. All membrane-localized enzymes are coloured dark green in the image. First, dihydroxyacetone phosphate (or glycerone phosphate) from glycolysis is used by the cytosolic enzyme glycerol-3-phosphate dehydrogenase [NAD(+)] to synthesize sn-glycerol 3-phosphate. Second, the mitochondrial outer membrane enzyme glycerol-3-phosphate acyltransferase esterifies an acyl-group to the sn-1 position of sn-glycerol 3-phosphate to form 1-acyl-sn-glycerol 3-phosphate (lysophosphatidic acid or LPA). Third, the enzyme 1-acyl-sn-glycerol-3-phosphate acyltransferase converts LPA into phosphatidic acid (PA or 1,2-diacyl-sn-glycerol 3-phosphate) by esterifying an acyl-group to the sn-2 position of the glycerol backbone. PA is then transferred to the inner mitochondrial membrane to continue cardiolipin synthesis. Fourth, magnesium-dependent phosphatidate cytidylyltransferase catalyzes the conversion of PA into CDP-diacylglycerol. Fifth, CDP-diacylglycerol--glycerol-3-phosphate 3-phosphatidyltransferase synthesizes phosphatidylglycerophosphate (PGP). Sixth, phosphatidylglycerophosphatase and protein-tyrosine phosphatase dephosphorylates PGP to form phosphatidylglycerol (PG). Last, cardiolipin synthase catalyzes the synthesis of cardiolipin by transferring a phosphatidyl group from a second CDP-diacylglycerol to PG. It requires a divalent metal cation cofactor.

References:
PMID 16678169, PMID 21173190, PMID 22409430, PMID 18238778, PMID 16460752, PMID 24549054, PMID 7772607, PMID 14702039, PMID 17974005